Skeletal Muscle ['T3(81385)'] (ACabbia/tissueModels-distance): ROS Detoxification
Organism: an organism or community that the file does not name
7 reactions and 4 genes.
The model file names no subsystems; reactions are grouped by the subsystem or pathway that their identifiers have in BiGG, VMH, KEGG or MetaCyc, so a group may be only a fragment of its pathway.

1. catalase (CATm), EC 1.11.1.21, 1.11.1.6
   2 hydrogen peroxide => 2 H2O + dioxygen  (mitochondrion)
   Genes: HGNC:1516

2. superoxide dismutase (SPODM), EC 1.15.1.1
   2 H+ + 2 superoxide => hydrogen peroxide + dioxygen  (cytoplasm)
   Genes: HGNC:11179

3. superoxide dismutase, extracellular (SPODMe), EC 1.15.1.1
   2 H+ + 2 superoxide => hydrogen peroxide + dioxygen  (extracellular space)
   Genes: HGNC:11181

4. superoxide dismutase (SPODMm), EC 1.15.1.1
   2 H+ + 2 superoxide => hydrogen peroxide + dioxygen  (mitochondrion)
   Genes: HGNC:11180

5. superoxide dismutase, nuclear (SPODMn), EC 1.15.1.1
   2 H+ + 2 superoxide => hydrogen peroxide + dioxygen  (nucleus)
   Genes: HGNC:11179

6. superoxide dismutase, peroxisome (SPODMx), EC 1.15.1.1
   2 H+ + 2 superoxide => hydrogen peroxide + dioxygen  (peroxisome)
   Genes: HGNC:11179

7. hydrogen-peroxide:hydrogen-peroxide oxidoreductase EC:1.11.1.6 (r0010)
   2 hydrogen peroxide => 2 H2O + dioxygen  (cytoplasm)
   Genes: HGNC:1516

Genes: HGNC:1516, HGNC:11179, HGNC:11181, HGNC:11180